One subsystem of mbry_add_from_modelseed (xinlia/BuildGEM), a genome-scale metabolic model of Methylocystis bryophila: 8 reactions.
The model file names no subsystems; reactions are grouped by the subsystem or pathway that their identifiers have in BiGG, VMH, KEGG or MetaCyc, so a group may be only a fragment of its pathway.

- Ethylnitronate + O2 + H+ + FMNH2 <-> H2O + FMN + Acetaldehyde + Nitrite in the cytosol. ethylnitronate:oxygen 2-oxidoreductase (nitrite-forming) (EC 1.13.12.16), no gene assigned.
- Nitrite + H2O + A <-> Nitrate + AH2 in the cytosol. nitrite:acceptor oxidoreductase (EC 1.7.99.4), no gene assigned.
- H2O + NAD + NH3 -> Hydroxylamine + NADH + 2 H+ in the cytosol. ammonia:NAD+ oxidoreductase (EC 1.7.1.10, 1.7.99.1), no gene assigned.
- 2 H2O + 3 NAD + NH3 -> 3 NADH + 4 H+ + Nitrite in the cytosol. ammonium-hydroxide:NADP+ oxidoreductase (EC 1.6.6.-, 1.7.1.15, 1.7.1.4), no gene assigned.
- N2 + 16 H2O + 16 ATP + 8 Reducedferredoxin -> H2 + 16 ADP + 16 Phosphate + 2 NH3 + 6 H+ + 8 Oxidizedferredoxin in the cytosol. reduced ferredoxin:dinitrogen oxidoreductase (ATP-hydrolysing) (EC 1.18.6.1), no gene assigned.
- O2 + NH3 + QH2 -> H2O + H+ + Hydroxylamine + Q in the cytosol. ammonia,ubiquinol:oxygen oxidoreductase (EC 1.14.99.39), no gene assigned.
- H+ + H2CO3 -> H2O + CO2 in the cytosol. carbonate hydro-lyase (carbon-dioxide-forming) (EC 4.2.1.1), no gene assigned.
- 2 H2O + 3 NADP + NH3 -> 3 NADPH + 4 H+ + Nitrite in the cytosol. Nitrite reductase (NAD(P)H) (EC 1.7.1.4), no gene assigned.

Subsystem: Nitrogen metabolism